Zeatin biosynthesis in Wigglesworthia glossinidia brevipalpis
Subsystem of Path2Models BMID000000140879, a genome-scale metabolic model of Wigglesworthia glossinidia brevipalpis. It holds 1 reaction and 1 gene.
The model assigns no subsystems; reactions are grouped by the KEGG pathway of their KEGG reaction, so a group may be only a fragment of its pathway. Arrows are two-way because the pipeline did not curate directions.

- Dimethylallyl diphosphate + polynucleotide <-> diphosphate(3-) + tRNA containing 6-isopentenyladenosine in the intracellular. delta2-isopentenyl-diphosphate:tRNA isopentenyltransferase (EC 2.5.1.75, 2.5.1.8), encoded by WGLp183. KEGG R01122.